A KEGG organism pathway
Organism: Listeria swaminathanii UTK S2-0008
The steps and any description are KEGG's general ones. This genome's genes are matched to them by orthology.
Only part of this genome's gene assignments is listed here.

Reactions:
  Cobalt-precorrin 5B => Cobalt-precorrin 6. Cobalt-precorrin 5B + S-Adenosyl-L-methionine <=> Cobalt-precorrin 6 + S-Adenosyl-L-homocysteine (R07773, EC 2.1.1.195). Catalysed by cobalt-precorrin-5B (C1)-methyltransferase: cbiD (QJV29_005760).
  L-Glutamate => L-Glutamyl-tRNA(Glu). tRNA(Glu) + L-Glutamate + ATP <=> L-Glutamyl-tRNA(Glu) + Diphosphate + AMP (R05578, EC 6.1.1.24). Catalysed by nondiscriminating glutamyl-tRNA synthetase: gltX (QJV29_001260).
  L-Glutamyl-tRNA(Glu) => (S)-4-Amino-5-oxopentanoate. L-Glutamyl-tRNA(Glu) + NADPH + H+ <=> (S)-4-Amino-5-oxopentanoate + tRNA(Glu) + NADP+ (R04109, EC 1.2.1.70). Catalysed by glutamyl-tRNA reductase: hemA (QJV29_007685).
  Malonyl-[acp] methyl ester => 3-Ketoglutaryl-[acp] methyl ester. Malonyl-[acp] methyl ester + Malonyl-[acyl-carrier protein] <=> 3-Ketoglutaryl-[acp] methyl ester + CO2 + Acyl-carrier protein (R10115, EC 2.3.1.179). Catalysed by 3-oxoacyl-[acyl-carrier-protein] synthase II: fabF (QJV29_011060).
  Glutaryl-[acp] methyl ester => 3-Ketopimeloyl-[acp] methyl ester. Glutaryl-[acp] methyl ester + Malonyl-[acyl-carrier protein] <=> 3-Ketopimeloyl-[acp] methyl ester + CO2 + Acyl-carrier protein (R10119, EC 2.3.1.179). Catalysed by 3-oxoacyl-[acyl-carrier-protein] synthase II: fabF.
  N1-(5-Phospho-alpha-D-ribosyl)-5,6-dimethylbenzimidazole => alpha-Ribazole. N1-(5-Phospho-alpha-D-ribosyl)-5,6-dimethylbenzimidazole + H2O <=> alpha-Ribazole + Orthophosphate (R04594, EC 3.1.3.73). Catalysed by alpha-ribazole phosphatase: cobC (QJV29_005540).
  6-(Hydroxymethyl)-7,8-dihydropterin => Dihydropteroate. 6-(Hydroxymethyl)-7,8-dihydropterin + 4-Aminobenzoate <=> Dihydropteroate + H2O (R03066, EC 2.5.1.15). Catalysed by dihydropteroate synthase: folP (QJV29_001120).
  6-Hydroxymethyl-7,8-dihydropterin diphosphate => Dihydropteroate. 6-Hydroxymethyl-7,8-dihydropterin diphosphate + 4-Aminobenzoate <=> Diphosphate + Dihydropteroate (R03067, EC 2.5.1.15). Catalysed by dihydropteroate synthase: folP.
  Orotate + 5-Phospho-alpha-D-ribose 1-diphosphate => Orotidine 5'-phosphate. Orotidine 5'-phosphate + Diphosphate <=> Orotate + 5-Phospho-alpha-D-ribose 1-diphosphate (R01870, EC 2.4.2.10). Catalysed by orotate phosphoribosyltransferase: pyrE (QJV29_009215).
  D-Ribose 5-phosphate + D-Glyceraldehyde 3-phosphate + L-Glutamine => Pyridoxal phosphate. D-Ribose 5-phosphate + D-Glyceraldehyde 3-phosphate + L-Glutamine <=> Pyridoxal phosphate + L-Glutamate + 3 H2O + Orthophosphate (R10089, EC 4.3.3.6). Catalysed by pyridoxal 5'-phosphate synthase pdxS subunit: pdxS (QJV29_010525).
  Enzyme N6-(dihydrolipoyl)lysine <=> Enzyme N6-(lipoyl)lysine. Enzyme N6-(dihydrolipoyl)lysine + NAD+ <=> Enzyme N6-(lipoyl)lysine + NADH + H+ (R07618, EC 1.8.1.4). Catalysed by dihydrolipoyl dehydrogenase: lpdA (QJV29_005160), lpdA (QJV29_006740).
  L-Methionine => S-Adenosyl-L-methionine. Orthophosphate + Diphosphate + S-Adenosyl-L-methionine <=> ATP + L-Methionine + H2O (R00177, EC 2.5.1.6). Catalysed by S-adenosylmethionine synthetase: metK (QJV29_008215).

Other genes on the map:
  folK (QJV29_001130): 2-amino-4-hydroxy-6-hydroxymethyldihydropteridine diphosphokinase [K00950; EC 2.7.6.3]

This pathway is Biosynthesis of cofactors - Listeria swaminathanii UTK S2-0008.
KEGG pathway liwa01240
Class: Pathway map
